Model Exported from COBRA Toolbox (Omid-SH/QFCA_metabolic-network): Tyrosine, Tryptophan, and Phenylalanine Metabolism
Organism: an organism or community that the file does not name
27 reactions.
The model file names no subsystems; reactions are grouped by the subsystem or pathway that their identifiers have in BiGG, VMH, KEGG or MetaCyc, so a group may be only a fragment of its pathway.

1. Phospho-L-tyrosine phosphatase (periplasmic) (TYRPpp)
   H2O + Phosphotyrosine => Phosphate + tyr-L  (periplasm)

2. Acetyl-CoA:anthranilate acetyltransferase (ACANTHAT)
   Acetyl-CoA + Anthranilate => CoA + N-Acetylanthranilate  (cytosol)

3. Anthranilate phosphoribosyltransferase (ANPRT), EC 2.4.2.18
   Anthranilate + 5-Phospho-alpha-D-ribose 1-diphosphate => Diphosphate + N-(5-Phospho-D-ribosyl)anthranilate  (cytosol)

4. Phosphoribosylanthranilate isomerase (irreversible) (PRAIi), EC 5.3.1.24
   N-(5-Phospho-D-ribosyl)anthranilate => 1-(2-Carboxyphenylamino)-1-deoxy-D-ribulose 5-phosphate  (cytosol)

5. Indole-3-glycerol-phosphate synthase (IGPS), EC 4.1.1.48
   H+ + 1-(2-Carboxyphenylamino)-1-deoxy-D-ribulose 5-phosphate => H2O + CO2 + C'-(3-Indolyl)-glycerol 3-phosphate  (cytosol)

6. Tryptophan synthase (indoleglycerol phosphate) (TRPS1), EC 4.2.1.20
   ser-L + C'-(3-Indolyl)-glycerol 3-phosphate => H2O + Glyceraldehyde 3-phosphate + trp-L  (cytosol)

7. TRPAS2_f (TRPAS2_f_f), EC 4.1.99.1
   H2O + trp-L => Ammonium + Pyruvate + Indole  (cytosol)

8. Tryptophan synthase (indole) (TRPS2), EC 4.2.1.122, 4.2.1.20
   ser-L + Indole => H2O + trp-L  (cytosol)

9. TRPAS2_f (TRPAS2_f_b), EC 4.1.99.1
   Ammonium + Pyruvate + Indole => H2O + trp-L  (cytosol)

10. Tryptophan synthase (indoleglycerol phosphate) (TRPS3), EC 4.1.2.8, 4.2.1.20
   C'-(3-Indolyl)-glycerol 3-phosphate => Glyceraldehyde 3-phosphate + Indole  (cytosol)

11. Anthranilate synthase (ANS), EC 4.1.3.27
   Chorismate + gln-L => H+ + glu-L + Anthranilate + Pyruvate  (cytosol)

12. PHETA1_f (PHETA1_f_b), EC 2.6.1.1, 2.6.1.5, 2.6.1.57
   glu-L + Phenylpyruvate => 2-Oxoglutarate + phe-L  (cytosol)

13. PHETA1_f (PHETA1_f_f), EC 2.6.1.1, 2.6.1.5, 2.6.1.57
   2-Oxoglutarate + phe-L => glu-L + Phenylpyruvate  (cytosol)

14. TYRTA_f (TYRTA_f_b), EC 2.6.1.1, 2.6.1.5, 2.6.1.57
   glu-L + 3-(4-Hydroxyphenyl)pyruvate => 2-Oxoglutarate + tyr-L  (cytosol)

15. TYRTA_f (TYRTA_f_f), EC 2.6.1.1, 2.6.1.5, 2.6.1.57
   2-Oxoglutarate + tyr-L => glu-L + 3-(4-Hydroxyphenyl)pyruvate  (cytosol)

16. Chorismate mutase (CHORM), EC 5.4.99.5
   Chorismate => Prephenate  (cytosol)

17. Prephenate dehydrogenase (PPND), EC 1.3.1.12
   NAD+ + Prephenate => NADH + CO2 + 3-(4-Hydroxyphenyl)pyruvate  (cytosol)

18. Prephenate dehydratase (PPNDH), EC 4.2.1.51, 4.2.1.91
   H+ + Prephenate => H2O + CO2 + Phenylpyruvate  (cytosol)

19. Chorismate synthase (CHORS), EC 4.2.3.5
   5-O-(1-Carboxyvinyl)-3-phosphoshikimate => Phosphate + Chorismate  (cytosol)

20. 3-deoxy-D-arabino-heptulosonate 7-phosphate synthetase (DDPA), EC 2.5.1.54
   H2O + Phosphoenolpyruvate + D-Erythrose 4-phosphate => Phosphate + 2-Dehydro-3-deoxy-D-arabino-heptonate 7-phosphate  (cytosol)

21. 3-dehydroquinate synthase (DHQS), EC 4.2.3.4
   2-Dehydro-3-deoxy-D-arabino-heptonate 7-phosphate => Phosphate + 3-Dehydroquinate  (cytosol)

22. 3-dehydroquinate dehydratase, irreversible (DHQTi), EC 4.2.1.10
   3-Dehydroquinate => H2O + 3-Dehydroshikimate  (cytosol)

23. SHK3Dr_f (SHK3Dr_f_f), EC 1.1.1.25, 1.1.1.282
   H+ + NADPH + 3-Dehydroshikimate => NADP+ + Shikimate  (cytosol)

24. Shikimate kinase (SHKK), EC 2.7.1.71
   ATP C10H12N5O13P3 + Shikimate => ADP C10H12N5O10P2 + H+ + Shikimate 5-phosphate  (cytosol)

25. PSCVT_f (PSCVT_f_f), EC 2.5.1.19
   Phosphoenolpyruvate + Shikimate 5-phosphate => Phosphate + 5-O-(1-Carboxyvinyl)-3-phosphoshikimate  (cytosol)

26. PSCVT_f (PSCVT_f_b), EC 2.5.1.19
   Phosphate + 5-O-(1-Carboxyvinyl)-3-phosphoshikimate => Phosphoenolpyruvate + Shikimate 5-phosphate  (cytosol)

27. SHK3Dr_f (SHK3Dr_f_b), EC 1.1.1.25, 1.1.1.282
   NADP+ + Shikimate => H+ + NADPH + 3-Dehydroshikimate  (cytosol)